One subsystem of bin_084 (David-Lee86/min-com-choc), a genome-scale metabolic model of an organism or community that the file does not name: 6 reactions and 5 genes.

- S-adenosyl-L-methionine + GTP + a reduced two electron carrier → (8S)-3',8-cyclo-7,8-dihydroguanosine 5'-triphosphate + L-methionine + 5'-deoxyadenosine + an oxidized electron carrier + H+ in the cytosol. GTP 8,9-lyase (cyclic pyranopterin monophosphate-forming), encoded by bin_084_contig1_533529_534293_-.
- (8S)-3',8-cyclo-7,8-dihydroguanosine 5'-triphosphate → cyclic pyranopterin phosphate + diphosphate in the cytosol. RXN-17809, encoded by bin_084_contig1_532511_532996_-.
- cyclic pyranopterin phosphate + 2 a thiocarboxylated + H2O → molybdopterin + 2 a small subunit of molybdopterin synthase + 4 H+ in the cytosol. MPT synthase, encoded by bin_084_contig1_531802_532269_-.
- a small subunit of molybdopterin synthase + ATP + H+ → a carboxy-adenylated + diphosphate in the cytosol. ATP:molybdopterin-synthase adenylyltransferase, encoded by bin_084_contig1_502867_503628_+.
- a carboxy-adenylated + a [molybdopterin synthase sulfurtransferase]-S-sulfanyl-L-cysteine + a reduced two electron carrier → a thiocarboxylated + a [molybdopterin synthase sulfurtransferase]-L-cysteine + AMP + an oxidized electron carrier + H+ in the cytosol. Cnx5 (gene name), no gene assigned.
- L-cysteine + a [molybdopterin synthase sulfurtransferase]-L-cysteine → L-alanine + a [molybdopterin synthase sulfurtransferase]-S-sulfanyl-L-cysteine in the cytosol. IscS, encoded by bin_084_contig3_531527_532741_-.

Subsystem: molybdopterin biosynthesis